Valine, leucine, and isoleucine metabolism in Escherichia coli KTE197
Subsystem of AGORA2 Escherichia coli KTE197, a genome-scale metabolic model of Escherichia coli KTE197, version 2.01. It holds 31 reactions and 36 genes.

- 2 isobutyryl-CoA(4-) + O2 → 2 2-Methylprop-2-enoyl-CoA + 2 H2O in the cytosol. acyl-CoA dehydrogenase (Isobutiryl-CoA) (EC 1.3.8.1), encoded by A155_RS17075.
- L-leucine ⇌ (3R)-beta-Leucine in the cytosol. (2S)-alpha-Leucine 2,3-aminomutase, encoded by A155_RS07205.
- (R)-2,3-Dihydroxy-3-methylbutanoate → 3-methyl-2-oxobutanoate + H2O in the cytosol. dihydroxy-acid dehydratase (2,3-dihydroxy-3-methylbutanoate) (EC 4.2.1.9), encoded by 1181743.3.8.peg.
- 3-Carboxy-3-hydroxy-4-methylpentanoate + CoA + H+ ⇌ 3-methyl-2-oxobutanoate + Acetyl-CoA + H2O in the cytosol. 3-methyl-2-oxobutanoate synthase (EC 2.3.3.13, 4.1.3.12), encoded by 1181743.3.747.peg.
- 2-Oxoglutarate + L-valine ⇌ 3-methyl-2-oxobutanoate + L-glutamate in the cytosol. Valine Transaminase (EC 2.6.1.42, 2.6.1.6), encoded by 1181743.3.7_18.peg.
- Pyruvate + L-valine ⇌ 3-methyl-2-oxobutanoate + L-alanine in the cytosol. Valine-pyruvate aminotransferase, reversible (EC 2.6.1.66), encoded by 1181743.3.4337.peg.
- 2-Oxoglutarate + L-isoleucine ⇌ 3-methyl-2-oxopentanoate + L-glutamate in the cytosol. Isoleucine Transaminase (EC 2.6.1.42), encoded by 1181743.3.7_18.peg.
- 3-methyl-2-oxopentanoate + CoA + NAD+ → 2-methylbutanoyl-CoA(4-) + CO2 + NADH in the cytosol. 2-oxoisovalerate dehydrogenase (acylating; 3-methyl-2-oxopentanoate) (EC 1.2.1.25), no gene assigned.
- 2 2-methylbutanoyl-CoA(4-) + O2 → 2 2-methylcrotonoyl-CoA(4-) + 2 H2O in the cytosol. (S)-2-methylbutanoyl-CoA:oxygen 2,3-oxidoreductase (EC 1.3.8.1), encoded by A155_RS17075.
- 2-Oxoglutarate + L-leucine ⇌ 4-methyl-2-oxopentanoate + L-glutamate in the cytosol. Leucine Transaminase (EC 2.6.1.42, 2.6.1.6, 2.6.1.67), encoded by 1181743.3.7_18.peg.
- 4-methyl-2-oxopentanoate + CoA + NAD+ ⇌ CO2 + Isovaleryl-CoA + NADH in the cytosol. 2-oxoisovalerate dehydrogenase (acylating; 4-methyl-2-oxopentaoate) (EC 1.2.1.25), no gene assigned.
- 3-hydroxy-2-methylpropanoate + NAD+ → 2-methyl-3-oxopropanoate + H+ + NADH in the cytosol. 3 hydroxyisobutyrate dehydrogenase (EC 1.1.1.31), encoded by A155_RS21055 or A155_RS06830.
- D-erythro-3-Methylmalate + NAD+ → 2-Oxobutanoate + CO2 + NADH in the cytosol. (2R,3S)-3-methylmalate:NAD+ oxidoreductase, encoded by 1181743.3.746.peg.
- 2-Oxobutanoate + Hydroxy ethyl Thiamin diphosphate ⇌ (S)-2-Aceto-2-hydroxybutanoate + Thiamine diphosphate in the cytosol. (S)-2-Aceto-2-hydroxybutanoate pyruvate-lyase (carboxylating) (EC 2.2.1.6), encoded by 1181743.3.4459_7.peg or 1181743.3.4460_6.peg or 1181743.3.5_6.peg or 1181743.3.6_7.peg or 1181743.3.750_6.peg or 1181743.3.751_7.peg.
- (S)-2-Aceto-2-hydroxybutanoate ⇌ (R)-3-Hydroxy-3-methyl-2-oxopentanoate in the cytosol. (S)-2-Aceto-2-hydroxybutanoate isomerase (EC 1.1.1.86, 5.4.99.3), encoded by (WP_000024939.1 or A155_RS21395) or (A155_RS21395 or WP_000024939.1).
- (R)-2,3-Dihydroxy-3-methylpentanoate + NADP+ ⇌ (R)-3-Hydroxy-3-methyl-2-oxopentanoate + H+ + NADPH in the cytosol. (R)-2,3-Dihydroxy-3-methylpentanoate:NADP+ oxidoreductase (EC 1.1.1.86), encoded by (WP_000024939.1 or A155_RS21395) or (WP_000024939.1 or A155_RS21395).
- (S)-2-Aceto-2-hydroxybutanoate + H+ + NADPH ⇌ (R)-2,3-Dihydroxy-3-methylpentanoate + NADP+ in the cytosol. ketol-acid reductoisomerase (2-Acetolactate) (EC 1.1.1.86), encoded by 1181743.3.11.peg.
- (R)-2,3-Dihydroxy-3-methylpentanoate → 3-methyl-2-oxopentanoate + H2O in the cytosol. Dihydroxy-acid dehydratase (2,3-dihydroxy-3-methylpentanoate) (EC 4.2.1.9), encoded by 1181743.3.8.peg.
- H+ + Pyruvate + Thiamine diphosphate → CO2 + Hydroxy ethyl Thiamin diphosphate in the cytosol. pyruvatethiamin diphosphate acetaldehydetransferase (EC 2.2.1.6), encoded by ((A155_RS00420 or A155_RS21420 or A155_RS17900 or WP_001300383.1) and (A155_RS00415 or A155_RS21425 or A155_RS17905)) or (A155_RS17735 or WP_000003820.1).
- (S)-2-Acetolactate + Thiamine diphosphate ⇌ Hydroxy ethyl Thiamin diphosphate + Pyruvate in the cytosol. 2-Acetolactate pyruvate-lyase (carboxylating) (EC 2.2.1.6), encoded by 1181743.3.4459_7.peg or 1181743.3.4460_6.peg or 1181743.3.5_6.peg or 1181743.3.6_7.peg or 1181743.3.750_6.peg or 1181743.3.751_7.peg.
- S-Acetyldihydrolipoamide + Thiamine diphosphate → Hydroxy ethyl Thiamin diphosphate + lipoamide in the cytosol. Lipoamide synthase (EC 1.2.4.1), encoded by WP_000003820.1 or A155_RS17735.
- 3-Carboxy-2-hydroxy-4-methylpentanoate + NAD+ ⇌ 3-Carboxy-4-methyl-2-oxopentanoate + H+ + NADH in the cytosol. 3-isopropylmalate dehydrogenase (EC 1.1.1.85), encoded by 1181743.3.746.peg.
- 3-Carboxy-4-methyl-2-oxopentanoate + H+ → 4-methyl-2-oxopentanoate + CO2 in the cytosol. 2-Oxo-4-methyl-3-carboxypentanoate decarboxylation (EC 1.1.1.85), no gene assigned.
- 3-Carboxy-2-hydroxy-4-methylpentanoate ⇌ 2-Isopropylmaleate + H2O in the cytosol. 3-isopropylmalate dehydratase (EC 4.2.1.33), encoded by 1181743.3.744_16.peg or 1181743.3.745_15.peg.
- 2-Isopropylmaleate + H2O ⇌ 3-Carboxy-3-hydroxy-4-methylpentanoate in the cytosol. 2-isopropylmalate hydratase (EC 4.2.1.33), encoded by 1181743.3.744_16.peg or 1181743.3.745_15.peg.
- (R)-2,3-Dihydroxy-3-methylbutanoate + NADP+ ⇌ (S)-2-Acetolactate + H+ + NADPH in the cytosol. ketol-acid reductoisomerase (2,3-dihydroxy-3-methylbutanoate) (EC 1.1.1.86), encoded by 1181743.3.11.peg.
- (S)-2-Acetolactate ⇌ 2-Oxo-3-hydroxyisovalerate in the cytosol. (S)-2-Acetolactate isomerase (EC 5.4.99.3, 1.1.1.86), encoded by 1181743.3.11.peg.
- (R)-2,3-Dihydroxy-3-methylbutanoate + NADP+ ⇌ 2-Oxo-3-hydroxyisovalerate + H+ + NADPH in the cytosol. ketol-acid reductoisomerase (2,3-dihydroxy-3-methylbutanoate) (EC 1.1.1.86), encoded by 1181743.3.11.peg.
- 2-methylacetoacetyl-CoA(4-) + CoA → Acetyl-CoA + Propanoyl-CoA in the cytosol. 2-Methylacetyl-CoA thiolase (EC 2.3.1.16), encoded by WP_000438725.1 or A155_RS07415 or A155_RS21060 or WP_000531952.1 or A155_RS06825.
- H+ + (S)-methylmalonyl-CoA(5-) → CO2 + Propanoyl-CoA in the cytosol. Methylmalonyl Coenzyme A Decarboxylase (EC 4.1.1.9), encoded by WP_000122080.1 or A155_RS04235.
- L-erythro-3-Methylmalyl-CoA ⇌ H2O + H+ + Mesaconyl-CoA in the cytosol. (2R,3S)-2-methylmalyl-CoA hydro-lyase (2-methylfumaryl-CoA-forming), encoded by A155_RS06830 or A155_RS21055.